ZS_bin_11_pep (JianfengLiu1/Biohydrogen_GEMs_iMeta): Histidine metabolism
Organism: an organism or community that the file does not name
14 reactions and 15 genes.
The model file names no subsystems; reactions are grouped by the subsystem or pathway that their identifiers have in BiGG, VMH, KEGG or MetaCyc, so a group may be only a fragment of its pathway.

1. Histidinol dehydrogenase, cytosol, EC 1.1.1.23
   H2O + L-Histidinol + 2 Nicotinamide adenine dinucleotide -> 3 H+ + L-Histidine + 2 Nicotinamide adenine dinucleotide - reduced  (cytosol)
   Genes: ZS_bin_11_GM001121

2. Histidase r, EC 4.3.1.3
   L-Histidine -> Ammonium + Urocanate  (cytosol)
   Genes: ZS_bin_11_GM000178

3. Urocanase, EC 4.2.1.49
   H2O + Urocanate -> 4-Imidazolone-5-propanoate  (cytosol)
   Genes: ZS_bin_11_GM000177

4. Imidazolonepropionase, EC 3.5.2.7
   4-Imidazolone-5-propanoate + H2O -> N-Formimidoyl-L-glutamate  (cytosol)
   Genes: ZS_bin_11_GM000176

5. Formimidoylglutamase, EC 3.5.3.8
   N-Formimidoyl-L-glutamate + H2O -> Formamide + L-Glutamate  (cytosol)
   Genes: ZS_bin_11_GM000477

6. Histidinol-phosphate transaminase, EC 2.6.1.9
   L-Glutamate + 3-(Imidazol-4-yl)-2-oxopropyl phosphate -> 2-Oxoglutarate + L-Histidinol phosphate  (cytosol)
   Genes: ZS_bin_11_GM001122

7. Histidinol dehydrogenase, EC 1.1.1.23
   H2O + L-Histidinol + 2 Nicotinamide adenine dinucleotide -> 3 H+ + L-Histidine + 2 Nicotinamide adenine dinucleotide - reduced  (cytosol)
   Genes: ZS_bin_11_GM001121

8. Phosphoribosylpyrophosphate synthetase, EC 2.7.6.1
   ATP + Alpha-D-Ribose 5-phosphate <-> AMP + H+ + 5-Phospho-alpha-D-ribose 1-diphosphate  (cytosol)
   Genes: ZS_bin_11_GM000154

9. ATP phosphoribosyltransferase, EC 2.4.2.17
   ATP + 5-Phospho-alpha-D-ribose 1-diphosphate -> Diphosphate + 1-(5-Phosphoribosyl)-ATP  (cytosol)
   Genes: ZS_bin_11_GM001120 or (ZS_bin_11_GM001119 and ZS_bin_11_GM001120)

10. Phosphoribosyl-ATP pyrophosphatase, EC 3.6.1.31
   H2O + 1-(5-Phosphoribosyl)-ATP -> H+ + Diphosphate + 1-(5-Phosphoribosyl)-AMP  (cytosol)
   Genes: ZS_bin_11_GM000272 or ZS_bin_11_GM001127

11. Phosphoribosyl-AMP cyclohydrolase, EC 3.5.4.19
   H2O + 1-(5-Phosphoribosyl)-AMP -> 1-(5-Phosphoribosyl)-5-[(5-phosphoribosylamino)methylideneamino]imidazole-4-carboxamide  (cytosol)
   Genes: ZS_bin_11_GM001127

12. 1-(5-phosphoribosyl)-5-[(5-phosphoribosylamino)methylideneamino)imidazole-4-carboxamide isomerase, EC 5.3.1.16
   1-(5-Phosphoribosyl)-5-[(5-phosphoribosylamino)methylideneamino]imidazole-4-carboxamide <-> 5-[(5-phospho-1-deoxyribulos-1-ylamino)methylideneamino]-1-(5-phosphoribosyl)imidazole-4-carboxamide  (cytosol)
   Genes: ZS_bin_11_GM001125

13. Imidazole-glycerol-3-phosphate synthase, EC 2.4.2.-, 4.1.3.-
   L-Glutamine + 5-[(5-phospho-1-deoxyribulos-1-ylamino)methylideneamino]-1-(5-phosphoribosyl)imidazole-4-carboxamide -> 5-Amino-1-(5-Phospho-D-ribosyl)imidazole-4-carboxamide + D-erythro-1-(Imidazol-4-yl)glycerol 3-phosphate + L-Glutamate + H+  (cytosol)
   Genes: ZS_bin_11_GM001126 or (ZS_bin_11_GM001124 and ZS_bin_11_GM001126)

14. Imidazoleglycerol-phosphate dehydratase, EC 4.2.1.19
   D-erythro-1-(Imidazol-4-yl)glycerol 3-phosphate -> H2O + 3-(Imidazol-4-yl)-2-oxopropyl phosphate  (cytosol)
   Genes: ZS_bin_11_GM001123

Genes: ZS_bin_11_GM001120, ZS_bin_11_GM001119, ZS_bin_11_GM000477, ZS_bin_11_GM001121, ZS_bin_11_GM000178, ZS_bin_11_GM001122, ZS_bin_11_GM001126, ZS_bin_11_GM001124, ZS_bin_11_GM001123, ZS_bin_11_GM000176, ZS_bin_11_GM001127, ZS_bin_11_GM000272, ZS_bin_11_GM001125, ZS_bin_11_GM000154, ZS_bin_11_GM000177